The Consensus Genome-Scale Metabolic Model of Yeast (hongzhonglu/digital_cell_course): Nitrogen metabolism
Organism: Saccharomyces cerevisiae S288C
6 reactions and 2 genes.

reaction | equation | compartment | EC | gene rule | PMID
bicarbonate formation | CO2 + H2O <=> bicarbonate + H+ | mitochondrion | - | - | -
bicarbonate formation | CO2 + H2O <=> bicarbonate + H+ | nucleus | - | - | -
bicarbonate formation | CO2 + H2O <=> bicarbonate + H+ | cytoplasm | - | NCE103 | -
bicarbonate formation | CO2 + H2O <=> bicarbonate + H+ | extracellular | - | - | -
nitric oxide, NADH2:oxygen oxidoreductase | NADH + 2 oxygen + 2 nitric oxide => H+ + NAD + 2 nitrate | cytoplasm | 1.14.12.17 | YHB1 | -
nitric oxide, NADPH2:oxygen oxidoreductase | NADPH + 2 oxygen + 2 nitric oxide => H+ + NADP(+) + 2 nitrate | cytoplasm | 1.14.12.17 | YHB1 | -